# De Novo Triacylglycerol Biosynthesis TG(22:5(7Z,10Z,13Z,16Z,19Z)/22:6(4Z,7Z,10Z,13Z,16Z,19Z)/22:6(4Z,7Z,10Z,13Z,16Z,19Z)) (SMP0092409, PW093430)

Organism: Rattus norvegicus
Category: Metabolic

## Reactions
1. NADH + Dihydroxyacetone phosphate + Hydrogen Ion => NAD + Glycerol 3-phosphate; catalyst: Glycerol-3-phosphate dehydrogenase [NAD(+)], cytoplasmic (Gpd1l)
2. Clupanodonoyl-CoA + Glycerol 3-phosphate => Coenzyme A + LPA(22:5(7Z,10Z,13Z,16Z,19Z)/0:0); catalyst: Glycerol-3-phosphate acyltransferase 2, mitochondrial (Gpat2)
3. Transport: LPA(22:5(7Z,10Z,13Z,16Z,19Z)/0:0) [Mitochondrial Outer Membrane] => LPA(22:5(7Z,10Z,13Z,16Z,19Z)/0:0) [Endoplasmic Reticulum Membrane]
4. Docosahexaenoyl-CoA + LPA(22:5(7Z,10Z,13Z,16Z,19Z)/0:0) => Coenzyme A + PA(22:5(7Z,10Z,13Z,16Z,19Z)/22:6(4Z,7Z,10Z,13Z,16Z,19Z)); catalyst: 1-acylglycerol-3-phosphate O-acyltransferase 1
5. Water + PA(22:5(7Z,10Z,13Z,16Z,19Z)/22:6(4Z,7Z,10Z,13Z,16Z,19Z)) => DG(22:5(7Z,10Z,13Z,16Z,19Z)/22:6(4Z,7Z,10Z,13Z,16Z,19Z)/0:0) + Phosphate; catalyst: Lipin 2
6. Docosahexaenoyl-CoA + DG(22:5(7Z,10Z,13Z,16Z,19Z)/22:6(4Z,7Z,10Z,13Z,16Z,19Z)/0:0) => Coenzyme A + TG(22:5(7Z,10Z,13Z,16Z,19Z)/22:6(4Z,7Z,10Z,13Z,16Z,19Z)/22:6(4Z,7Z,10Z,13Z,16Z,19Z)); catalyst: Diacylglycerol O-acyltransferase (Dgat1)

## Linked pathways
Glycolysis via Dihydroxyacetone phosphate

## Proteins
Glycerol-3-phosphate dehydrogenase [NAD(+)] (Gpd1l, D3ZAP9); Glycerol-3-phosphate acyltransferase 2, mitochondrial (Gpat2, D3ZI76); 1-acylglycerol-3-phosphate O-acyltransferase 1; Lipin 2; Diacylglycerol O-acyltransferase 1 (Dgat1, Q9ERM3)

## Metabolites
Clupanodonoyl-CoA; Coenzyme A; DG(22:5(7Z,10Z,13Z,16Z,19Z)/22:6(4Z,7Z,10Z,13Z,16Z,19Z)/0:0); Dihydroxyacetone phosphate; Docosahexaenoyl-CoA; Glycerol 3-phosphate; Hydrogen Ion; LPA(22:5(7Z,10Z,13Z,16Z,19Z)/0:0); NAD; NADH; PA(22:5(7Z,10Z,13Z,16Z,19Z)/22:6(4Z,7Z,10Z,13Z,16Z,19Z)); Phosphate; TG(22:5(7Z,10Z,13Z,16Z,19Z)/22:6(4Z,7Z,10Z,13Z,16Z,19Z)/22:6(4Z,7Z,10Z,13Z,16Z,19Z)); Water

## Description
A triglyceride (TG, triacylglycerol, TAG, or triacylglyceride) is an ester derived from glycerol and three fatty acids. Triglycerides are the main constituents of body fat in humans and other animals, as well as vegetable fat. They are also present in the blood to enable the bidirectional transference of adipose fat and blood glucose from the liver, and are a major component of human skin oils (Wikipedia). De novo biosynthesis of triglycerides is also known as the phosphatidic acid pathway, and it is mainly associated with the liver and adipose tissue. All membrane-localized enzymes are coloured dark green in the image. First, dihydroxyacetone phosphate (or glycerone phosphate) from glycolysis is used by the cytosolic enzyme glycerol-3-phosphate dehydrogenase [NAD(+)] to synthesize sn-glycerol 3-phosphate. Second, the mitochondrial outer membrane enzyme glycerol-3-phosphate acyltransferase esterifies an acyl-group to the sn-1 position of sn-glycerol 3-phosphate to form 1-acyl-sn-glycerol 3-phosphate (lysophosphatidic acid or LPA). The next three steps are localized to the endoplasmic reticulum membrane. The enzyme 1-acyl-sn-glycerol-3-phosphate acyltransferase converts LPA into phosphatidic acid (1,2-diacyl-sn-glycerol 3-phosphate) by esterifying an acyl-group to the sn-2 position of the glycerol backbone. Next, magnesium-dependent phosphatidate phosphatase catalyzes the conversion of phosphatidic acid into diacylglycerol. Last, the enzyme diacylglycerol O-acyltransferase synthesizes triacylglycerol from diacylglycerol and a fatty acyl-CoA.